A KEGG organism pathway
Organism: Dietzia sp. oral taxon 368 (Prokaryotes > Bacteria > Actinomycetota > Dietzia)
Derived from the reference map by orthology, which does not show that the pathway is active here.

Genes
- mfd (C3V38_00795): transcription-repair coupling factor [K03723; EC 5.6.2.4]
- C3V38_12830: excinuclease ABC subunit A [K03701]
- C3V38_12800: excinuclease ABC subunit B [K03702]
- C3V38_14125: excinuclease ABC subunit C [K03703]
- C3V38_10830: ATP-dependent DNA helicase [K03657; EC 5.6.2.4]
- C3V38_10850: ATP-dependent DNA helicase [K03657; EC 5.6.2.4]
- C3V38_01270: ATP-dependent DNA helicase PcrA [K03657; EC 5.6.2.4]
- C3V38_12755: DNA polymerase I [K02335; EC 2.7.7.7]
- C3V38_15385: DNA ligase (NAD(+)) LigA [K01972; EC 6.5.1.2]
- C3V38_10010: helicase [K10843; EC 5.6.2.4]

Name of this pathway: Nucleotide excision repair - Dietzia sp. oral taxon 368
KEGG pathway dit03420
Class: Genetic Information Processing > Replication and repair

Nucleotide excision repair (NER) is a mechanism to recognize and repair bulky DNA damage caused by compounds, environmental carcinogens, and exposure to UV-light. In humans hereditary defects in the NER pathway are linked to at least three diseases: xeroderma pigmentosum (XP), Cockayne syndrome (CS), and trichothiodystrophy (TTD). The repair of damaged DNA involves at least 30 polypeptides within two different sub-pathways of NER known as transcription-coupled repair (TCR-NER) and global genome repair (GGR-NER). TCR refers to the expedited repair of lesions located in the actively transcribed strand of genes by RNA polymerase II (RNAP II). In GGR-NER the first step of damage recognition involves XPC-hHR23B complex together with XPE complex (in prokaryotes, uvrAB complex). The following steps of GGR-NER and TCR-NER are similar.
